Glycolysis / Gluconeogenesis in Schleiferilactobacillus shenzhenensis
Subsystem of Lactobacillus shenzhenensis LY-73 (Tjmoutinho/Lactobacillus), a genome-scale metabolic model of Schleiferilactobacillus shenzhenensis. It holds 20 reactions and 30 genes.
The model file names no subsystems; reactions are grouped by the subsystem or pathway that their identifiers have in BiGG, VMH, KEGG or MetaCyc, so a group may be only a fragment of its pathway.

- Oxaloacetate + ITP ⇌ CO2 + Phosphoenolpyruvate + IDP in the cytosol. ITP:oxaloacetate carboxy-lyase (adding ITP; phosphoenolpyruvate-forming) (EC 4.1.1.32), encoded by 1231336_._3_._peg_._1212.
- ATP + Pyruvate ⇌ ADP + Phosphoenolpyruvate + H+ in the cytosol. ATP:pyruvate 2-O-phosphotransferase (EC 2.7.1.40), encoded by 1231336_._3_._peg_._1734 or 1231336_._3_._peg_._215.
- 2-Phospho-D-glycerate ⇌ H2O + Phosphoenolpyruvate in the cytosol. 2-phospho-D-glycerate hydro-lyase (phosphoenolpyruvate-forming) (EC 4.2.1.11), encoded by 1231336_._3_._peg_._1418 or 1231336_._3_._peg_._621.
- H2O + Salicin-6P → beta-D-Glucose 6-phosphate + Saligenin in the cytosol. Salicin 6-phosphate glucohydrolase (EC 3.2.1.86), encoded by (1231336_._3_._peg_._1064 or 1231336_._3_._peg_._1688 or 1231336_._3_._peg_._2767 or 1231336_._3_._peg_._419 or 1231336_._3_._peg_._486 or 1231336_._3_._peg_._970) or (1231336_._3_._peg_._1064 or 1231336_._3_._peg_._1688 or 1231336_._3_._peg_._2767 or 1231336_._3_._peg_._419 or 1231336_._3_._peg_._486 or 1231336_._3_._peg_._970).
- beta-D-Glucose 6-phosphate ⇌ D-fructose-6-phosphate in the cytosol. beta-D-Glucose 6-phosphate ketol-isomerase (EC 5.3.1.9), encoded by 1231336_._3_._peg_._57.
- ATP + beta-D-Glucose ⇌ ADP + H+ + beta-D-Glucose 6-phosphate in the cytosol. ATP:beta-D-glucose 6-phosphotransferase (EC 2.7.1.1, 2.7.1.2), encoded by 1231336_._3_._peg_._1178.
- D-glucose-6-phosphate ⇌ beta-D-Glucose 6-phosphate in the cytosol. alpha-D-Glucose 6-phosphate ketol-isomerase (EC 5.1.3.15, 5.3.1.9), encoded by 1231336_._3_._peg_._57.
- NAD + Phosphate + Glyceraldehyde3-phosphate ⇌ NADH + H+ + 1,3-Bisphospho-D-glycerate in the cytosol. D-Glyceraldehyde-3-phosphate:NAD+ oxidoreductase(phosphorylating) (EC 1.2.1.12, 1.2.1.59), encoded by 1231336_._3_._peg_._618.
- ATP + 3-Phosphoglycerate ⇌ ADP + 1,3-Bisphospho-D-glycerate in the cytosol. ATP:3-phospho-D-glycerate 1-phosphotransferase (EC 2.7.2.3), encoded by 1231336_._3_._peg_._619.
- H+ + 1,3-Bisphospho-D-glycerate ⇌ DPG in the cytosol. 3-phospho-D-glycerate 1,2-phosphomutase (EC 5.4.2.1, 5.4.2.4), encoded by 1231336_._3_._peg_._605.
- Oxaloacetate + GTP → CO2 + GDP + Phosphoenolpyruvate in the cytosol. GTP:oxaloacetate carboxy-lyase (adding GTP;phosphoenolpyruvate-forming) (EC 4.1.1.32), encoded by 1231336_._3_._peg_._1212.
- NAD + L-Lactate ⇌ NADH + Pyruvate + H+ in the cytosol. (S)-Lactate:NAD+ oxidoreductase (EC 1.1.1.27), encoded by (1231336_._3_._peg_._1698 or 1231336_._3_._peg_._2670 or 1231336_._3_._peg_._422) or (1231336_._3_._peg_._1698 or 1231336_._3_._peg_._2670 or 1231336_._3_._peg_._422).
- Pyruvate + TPP + H+ → CO2 + 2-Hydroxyethyl-ThPP in the cytosol. pyruvate:thiamin diphosphate acetaldehydetransferase (decarboxylating) (EC 1.2.4.1, 2.2.1.6, 4.1.1.1), encoded by 1231336_._3_._peg_._997.
- Glyceraldehyde3-phosphate ⇌ Glycerone-phosphate in the cytosol. D-glyceraldehyde-3-phosphate aldose-ketose-isomerase (EC 5.3.1.1), encoded by 1231336_._3_._peg_._620.
- 2 H+ + 2 Glucose-1-phosphate ⇌ D-Glucose + alpha-D-glucose-1,6-biphosphate in the cytosol. D-Glucose-1-phosphate:D-glucose-1-phosphate 6-phosphotransferase (EC 2.7.1.41), encoded by 1231336_._3_._peg_._1384 or 1231336_._3_._peg_._1522.
- D-Glucose ⇌ beta-D-Glucose in the cytosol. D-glucose 1-epimerase (EC 5.1.3.3), encoded by 1231336_._3_._peg_._1477.
- H2O + Arbutin-6P → Quinol + beta-D-Glucose 6-phosphate in the cytosol. Arbutin 6-phosphate glucohydrolase (EC 3.2.1.86), encoded by (1231336_._3_._peg_._1064 or 1231336_._3_._peg_._1688 or 1231336_._3_._peg_._2767 or 1231336_._3_._peg_._419 or 1231336_._3_._peg_._486 or 1231336_._3_._peg_._970) or (1231336_._3_._peg_._1064 or 1231336_._3_._peg_._1688 or 1231336_._3_._peg_._2767 or 1231336_._3_._peg_._419 or 1231336_._3_._peg_._486 or 1231336_._3_._peg_._970).
- 2-Phospho-D-glycerate ⇌ 3-Phosphoglycerate in the cytosol. 2-Phospho-D-glycerate 2,3-phosphomutase (EC 5.4.2.1, 5.4.2.11, 5.4.2.12), encoded by 1231336_._3_._peg_._2068 or 1231336_._3_._peg_._2407.
- NAD + Ethanol ⇌ NADH + H+ + Acetaldehyde in the cytosol. Ethanol:NAD+ oxidoreductase (EC 1.1.1.1, 1.1.1.71), encoded by (1231336_._3_._peg_._1134 or 1231336_._3_._peg_._1400 or 1231336_._3_._peg_._2814) or (1231336_._3_._peg_._1134 or 1231336_._3_._peg_._1400 or 1231336_._3_._peg_._2814).
- Glucose-1-phosphate ⇌ D-glucose-6-phosphate in the cytosol. alpha-D-Glucose 1-phosphate 1,6-phosphomutase (EC 5.4.2.2, 5.4.2.5), encoded by 1231336_._3_._peg_._2593.